One subsystem of P3_A3 (Mvgnu/glyclact), a genome-scale metabolic model of an organism or community that the file does not name: 3 reactions and 2 genes.
The model file names no subsystems; reactions are grouped by the subsystem or pathway that their identifiers have in BiGG, VMH, KEGG or MetaCyc, so a group may be only a fragment of its pathway.

- ATP + Coenzyme A + Hexadecanoate (n-C16:0) → AMP + Palmitoyl-CoA (n-C16:0CoA) + Diphosphate in the cytosol. Fatty acid  CoA ligase  hexadecanoate (EC 6.2.1.3), encoded by AGLDBDBL_02547 or AGLDBDBL_02751.
- ATP + Coenzyme A + Hexadecenoate (n-C16:1) → AMP + Hexadecenoyl-CoA (n-C16:1CoA) + Diphosphate in the cytosol. Fatty acid  CoA ligase  hexadecenoate, encoded by AGLDBDBL_02547 or AGLDBDBL_02751.
- ATP + Coenzyme A + Octadecenoate (n-C18:1) → AMP + Octadecenoyl-CoA (n-C18:1CoA) + Diphosphate in the cytosol. Fatty acid  CoA ligase  octadecenoate, encoded by AGLDBDBL_02547 or AGLDBDBL_02751.

Subsystem: Fatty acid activation